Tyrosine, Tryptophan, and Phenylalanine Metabolism in an organism or community that the file does not name
Subsystem of SRR9205896.asm1 (Gibbons-Lab/2021_microbiome_course_data), a genome-scale metabolic model of an organism or community that the file does not name. It holds 21 reactions and 28 genes.
The model file names no subsystems; reactions are grouped by the subsystem or pathway that their identifiers have in BiGG, VMH, KEGG or MetaCyc, so a group may be only a fragment of its pathway.

reaction | equation | compartment | EC | gene rule | PMID
DDPA: 3-deoxy-D-arabino-heptulosonate 7-phosphate synthetase | D-Erythrose 4-phosphate + H2O + Phosphoenolpyruvate -> 2-Dehydro-3-deoxy-D-arabino-heptonate 7-phosphate + Phosphate | cytosol | 2.5.1.54 | k141_69_22 | -
DHQS: 3-dehydroquinate synthase | 2-Dehydro-3-deoxy-D-arabino-heptonate 7-phosphate -> 3-Dehydroquinate + Phosphate | cytosol | 4.2.3.4 | k141_115_91 or k141_91_169 | -
DHQTi: 3-dehydroquinate dehydratase, irreversible | 3-Dehydroquinate -> 3-Dehydroshikimate + H2O | cytosol | 4.2.1.10 | k141_124_19 or k141_131_84 or k141_91_169 | -
SHK3Dr: Shikimate dehydrogenase | 3-Dehydroshikimate + H+ + Nicotinamide adenine dinucleotide phosphate - reduced <-> Nicotinamide adenine dinucleotide phosphate + Shikimate | cytosol | 1.1.1.25, 1.1.1.282 | k141_139_123 or k141_91_169 | -
SHKK: Shikimate kinase | ATP + Shikimate -> ADP + H+ + Shikimate 5-phosphate | cytosol | 2.7.1.71 | k141_108_25 or k141_115_91 or k141_91_169 | -
PSCVT: 3-phosphoshikimate 1-carboxyvinyltransferase | Phosphoenolpyruvate + Shikimate 5-phosphate <-> 5-O-(1-Carboxyvinyl)-3-phosphoshikimate + Phosphate | cytosol | 2.5.1.19 | k141_91_169 | -
CHORS: Chorismate synthase | 5-O-(1-Carboxyvinyl)-3-phosphoshikimate -> Chorismate + Phosphate | cytosol | 4.2.3.5 | k141_144_249 | -
ANS: Anthranilate synthase | Chorismate + L-Glutamine -> Anthranilate + L-Glutamate + H+ + Pyruvate | cytosol | 4.1.3.27 | k141_43_46 or k141_43_47 or (k141_43_45 and k141_43_47) or (k141_43_46 and k141_43_47) | -
ANPRT: Anthranilate phosphoribosyltransferase | Anthranilate + 5-Phospho-alpha-D-ribose 1-diphosphate -> Diphosphate + N-(5-Phospho-D-ribosyl)anthranilate | cytosol | 2.4.2.18 | k141_43_45 or k141_43_46 or k141_43_47 | -
PRAIi: Phosphoribosylanthranilate isomerase (irreversible) | N-(5-Phospho-D-ribosyl)anthranilate -> 1-(2-Carboxyphenylamino)-1-deoxy-D-ribulose 5-phosphate | cytosol | 5.3.1.24 | k141_43_43 or k141_43_44 or k141_51_132 | -
IGPS: Indole-3-glycerol-phosphate synthase | 1-(2-Carboxyphenylamino)-1-deoxy-D-ribulose 5-phosphate + H+ -> C'-(3-Indolyl)-glycerol 3-phosphate + CO2 + H2O | cytosol | 4.1.1.48 | k141_43_44 or k141_43_46 | -
TRPS1: Tryptophan synthase (indoleglycerol phosphate) | C'-(3-Indolyl)-glycerol 3-phosphate + L-Serine -> Glyceraldehyde 3-phosphate + H2O + L-Tryptophan | cytosol | 4.2.1.20 | k141_43_42 or k141_43_48 or (k141_139_4 and k141_43_42) or (k141_43_42 and k141_43_48) or (k141_139_4 and k141_43_42 and k141_43_48) | -
TRPAS2: Tryptophanase (L-tryptophan) | H2O + L-Tryptophan <-> Indole + Ammonium + Pyruvate | cytosol | 4.1.99.1 | k141_51_17 | -
TRPS2: Tryptophan synthase (indole) | Indole + L-Serine -> H2O + L-Tryptophan | cytosol | 4.2.1.122, 4.2.1.20 | k141_139_4 or k141_43_48 or (k141_43_42 and k141_43_48) | -
TRPS3: Tryptophan synthase (indoleglycerol phosphate) | C'-(3-Indolyl)-glycerol 3-phosphate -> Glyceraldehyde 3-phosphate + Indole | cytosol | 4.1.2.8, 4.2.1.20 | k141_43_42 or k141_43_48 or (k141_43_42 and k141_43_48) | -
PHETA1: Phenylalanine transaminase | 2-Oxoglutarate + L-Phenylalanine <-> L-Glutamate + Phenylpyruvate | cytosol | 2.6.1.1, 2.6.1.5, 2.6.1.57, 2.6.1.9 | k141_108_42 or k141_110_62 or k141_145_32 or k141_47_11 or k141_51_33 or k141_64_11 or k141_69_21 or k141_70_73 | -
TYRTA: Tyrosine transaminase | 2-Oxoglutarate + L-Tyrosine <-> 3-(4-Hydroxyphenyl)pyruvate + L-Glutamate | cytosol | 2.6.1.1, 2.6.1.5, 2.6.1.57, 2.6.1.9 | k141_108_42 or k141_110_62 or k141_145_32 or k141_47_11 or k141_51_33 or k141_64_11 or k141_69_21 or k141_70_73 | -
TYRTAi: Tyrosine transaminase  irreversible | 3-(4-Hydroxyphenyl)pyruvate + L-Glutamate -> 2-Oxoglutarate + L-Tyrosine | cytosol | 2.6.1.1, 2.6.1.5, 2.6.1.57, 2.6.1.9 | k141_110_62 or k141_64_11 | -
CHORM: Chorismate mutase | Chorismate -> Prephenate | cytosol | 5.4.99.5 | k141_69_20 or k141_69_22 or k141_69_23 | -
PPND: Prephenate dehydrogenase | Nicotinamide adenine dinucleotide + Prephenate -> 3-(4-Hydroxyphenyl)pyruvate + CO2 + Nicotinamide adenine dinucleotide - reduced | cytosol | 1.3.1.12 | k141_69_23 | -
PPNDH: Prephenate dehydratase | H+ + Prephenate -> CO2 + H2O + Phenylpyruvate | cytosol | 4.2.1.51, 4.2.1.91 | k141_69_20 | -

Genes: k141_43_45, k141_43_46, k141_43_47, k141_69_20, k141_69_22, k141_69_23, k141_144_249, k141_115_91, k141_91_169, k141_124_19, k141_131_84, k141_43_44, k141_108_42, k141_110_62, k141_145_32, k141_47_11, k141_51_33, k141_64_11, k141_69_21, k141_70_73, k141_43_43, k141_51_132, k141_139_123, k141_108_25, k141_51_17, k141_43_42, k141_43_48, k141_139_4